# Naphthalene degradation - Escherichia coli K-12 DH10B
KEGG pathway ecd00626
Organism: Escherichia coli K-12 DH10B (Prokaryotes > Bacteria > Enterobacteria > Escherichia)
Projected from a reference pathway through KEGG orthologs, so not all of it need apply to this organism.
Class: Metabolism > Xenobiotics biodegradation and metabolism

## Reactions
1-Hydroxymethylnaphthalene => 1-Naphthaldehyde. 1-Hydroxymethylnaphthalene + NAD+ <=> 1-Naphthaldehyde + NADH + H+ (R06917, EC 1.1.1.1). Catalysed by S-(hydroxymethyl)glutathione dehydrogenase / alcohol dehydrogenase: frmA (ECDH10B_0311); acetaldehyde dehydrogenase / alcohol dehydrogenase: adhE (ECDH10B_1302); alcohol dehydrogenase, propanol-preferring: adhP (ECDH10B_1609); alcohol dehydrogenase: yiaY (ECDH10B_3770).
(2-Naphthyl)methanol => 2-Naphthaldehyde. (2-Naphthyl)methanol + NAD+ <=> 2-Naphthaldehyde + NADH + H+ (R06927, EC 1.1.1.1). Catalysed by S-(hydroxymethyl)glutathione dehydrogenase / alcohol dehydrogenase: frmA; acetaldehyde dehydrogenase / alcohol dehydrogenase: adhE; alcohol dehydrogenase, propanol-preferring: adhP; alcohol dehydrogenase: yiaY.
